Pathway: Folate biosynthesis - Actinoplanes sp. OR16
KEGG pathway acte00790
Organism: Actinoplanes sp. OR16 (Prokaryotes > Bacteria > Actinomycetota > Actinoplanes)
Projected from a reference pathway through KEGG orthologs, so not all of it need apply to this organism.
Only part of this genome's gene assignments is listed here.
Class: Metabolism > Metabolism of cofactors and vitamins

[Tetrahydrofolate biosynthesis, GTP => THF (module M00126, complete in this genome)]
(1) GTP => Formamidopyrimidine nucleoside triphosphate. GTP + H2O <=> Formamidopyrimidine nucleoside triphosphate (R00428, EC 3.5.4.16). Catalysed by GTP cyclohydrolase IA: folE (ACTI_18120).
(2) Formamidopyrimidine nucleoside triphosphate => 2,5-Diaminopyrimidine nucleoside triphosphate. Formamidopyrimidine nucleoside triphosphate + H2O <=> 2,5-Diaminopyrimidine nucleoside triphosphate + Formate (R05046, EC 3.5.4.16). Catalysed by GTP cyclohydrolase IA: folE.
(3) 2,5-Diaminopyrimidine nucleoside triphosphate <=> 2,5-Diamino-6-(5'-triphosphoryl-3',4'-trihydroxy-2'-oxopentyl)-amino-4-oxopyrimidine (R05048, EC 3.5.4.16). Catalysed by GTP cyclohydrolase IA: folE.
(4) 2,5-Diamino-6-(5'-triphosphoryl-3',4'-trihydroxy-2'-oxopentyl)-amino-4-oxopyrimidine => 7,8-Dihydroneopterin 3'-triphosphate. 7,8-Dihydroneopterin 3'-triphosphate + H2O <=> 2,5-Diamino-6-(5'-triphosphoryl-3',4'-trihydroxy-2'-oxopentyl)-amino-4-oxopyrimidine (R04639, EC 3.5.4.16). Catalysed by GTP cyclohydrolase IA: folE.
(5) 7,8-Dihydroneopterin 3'-triphosphate => Dihydroneopterin phosphate. Reaction R04638.
(6) Dihydroneopterin phosphate => 7,8-Dihydroneopterin. Reaction R04621.
Alternative to steps 5-6: 7,8-Dihydroneopterin 3'-triphosphate => 7,8-Dihydroneopterin. 7,8-Dihydroneopterin 3'-triphosphate + 3 H2O <=> 7,8-Dihydroneopterin + 3 Orthophosphate (R04620, EC 3.1.3.1). Catalysed by alkaline phosphatase: phoA (ACTI_84370); alkaline phosphatase D: ACTI_20720.
(7) 7,8-Dihydroneopterin => 6-(Hydroxymethyl)-7,8-dihydropterin. 7,8-Dihydroneopterin <=> Glycolaldehyde + 6-(Hydroxymethyl)-7,8-dihydropterin (R03504, EC 4.1.2.25). Catalysed by 7,8-dihydroneopterin aldolase/epimerase/oxygenase: folB (ACTI_17960).
(8) 6-(Hydroxymethyl)-7,8-dihydropterin => 6-Hydroxymethyl-7,8-dihydropterin diphosphate. ATP + 6-(Hydroxymethyl)-7,8-dihydropterin <=> AMP + 6-Hydroxymethyl-7,8-dihydropterin diphosphate (R03503, EC 2.7.6.3). Catalysed by 2-amino-4-hydroxy-6-hydroxymethyldihydropteridine diphosphokinase: folK (ACTI_17950).
(9) From the product of step 7: 6-(Hydroxymethyl)-7,8-dihydropterin => Dihydropteroate. 6-(Hydroxymethyl)-7,8-dihydropterin + 4-Aminobenzoate <=> Dihydropteroate + H2O (R03066, EC 2.5.1.15). Catalysed by dihydropteroate synthase: folP (ACTI_17970).
(10) From the product of step 8: 6-Hydroxymethyl-7,8-dihydropterin diphosphate => Dihydropteroate. 6-Hydroxymethyl-7,8-dihydropterin diphosphate + 4-Aminobenzoate <=> Diphosphate + Dihydropteroate (R03067, EC 2.5.1.15). Catalysed by dihydropteroate synthase: folP.
(11) Dihydropteroate => Dihydrofolate. ATP + Dihydropteroate + L-Glutamate <=> ADP + Orthophosphate + Dihydrofolate (R02237, EC 6.3.2.12, 6.3.2.17). Catalysed by dihydrofolate synthase / folylpolyglutamate synthase: ACTI_32090.
(12) Dihydrofolate <=> Tetrahydrofolate. Tetrahydrofolate + NAD+ <=> Dihydrofolate + NADH + H+ (R00936, EC 1.5.1.3). Catalysed by dihydrofolate reductase: ACTI_08520. Alternatively: Tetrahydrofolate + NADP+ <=> Dihydrofolate + NADPH + H+ (R00939, EC 1.5.1.3). Catalysed by dihydrofolate reductase: ACTI_08520.

[Molybdenum cofactor biosynthesis, GTP => molybdenum cofactor (module M00880, partly present)]
(1) GTP => (8S)-3',8-Cyclo-7,8-dihydroguanosine 5'-triphosphate. GTP + S-Adenosyl-L-methionine + Reduced acceptor <=> (8S)-3',8-Cyclo-7,8-dihydroguanosine 5'-triphosphate + 5'-Deoxyadenosine + L-Methionine + Acceptor (R09394, EC 4.1.99.22). Catalysed by GTP 3',8-cyclase: moaA (ACTI_20760).
(2) (8S)-3',8-Cyclo-7,8-dihydroguanosine 5'-triphosphate => Precursor Z. (8S)-3',8-Cyclo-7,8-dihydroguanosine 5'-triphosphate + H2O <=> Precursor Z + Diphosphate (R11372, EC 4.6.1.17). Catalysed by cyclic pyranopterin monophosphate synthase: moaC (ACTI_20870).
(3) Precursor Z => Molybdopterin. Precursor Z + 2 Thiocarboxy-[sulfur-carrier protein] <=> Molybdopterin + 2 Sulfur-carrier protein (R09395, EC 2.8.1.12). Catalysed by molybdopterin synthase catalytic subunit: moaE (ACTI_20840).
(4) Molybdopterin => Adenylated molybdopterin. Reaction R09726.
(5) Adenylated molybdopterin => Molybdoenzyme molybdenum cofactor. Reaction R09735.

[Further reactions]
GTP => 2,5-Diamino-6-(5-phospho-D-ribosylamino)pyrimidin-4(3H)-one. GTP + 4 H2O <=> Formate + 2,5-Diamino-6-(5-phospho-D-ribosylamino)pyrimidin-4(3H)-one + 2 Orthophosphate (R00425, EC 3.5.4.25). Catalysed by GTP cyclohydrolase II: ribA_1 (ACTI_00370), ribA_3 (ACTI_34380), ribA_4 (ACTI_75800); 3,4-dihydroxy 2-butanone 4-phosphate synthase / GTP cyclohydrolase II: ribA_2 (ACTI_02120).
7,8-Dihydroneopterin => 7,8-Dihydroxanthopterin. 7,8-Dihydroneopterin + Oxygen <=> 7,8-Dihydroxanthopterin + Formate + Glycolaldehyde (R11037, EC 1.13.11.81). Catalysed by 7,8-dihydroneopterin aldolase/epimerase/oxygenase: folB.
7,8-Dihydroneopterin <=> 7,8-Dihydromonapterin (R11073, EC 5.1.99.8). Catalysed by 7,8-dihydroneopterin aldolase/epimerase/oxygenase: folB.
Dihydrofolate <=> Folate. Dihydrofolate + NAD+ <=> Folate + NADH + H+ (R02235, EC 1.5.1.3). Catalysed by dihydrofolate reductase: ACTI_08520.
Folate => Tetrahydrofolate. Tetrahydrofolate + 2 NAD+ <=> Folate + 2 NADH + 2 H+ (R00937, EC 1.5.1.3). Catalysed by dihydrofolate reductase: ACTI_08520.
Tetrahydrofolate <=> THF-L-glutamate. ATP + Tetrahydrofolate + L-Glutamate <=> ADP + Orthophosphate + THF-L-glutamate (R00942, EC 6.3.2.17). Catalysed by dihydrofolate synthase / folylpolyglutamate synthase: ACTI_32090.
Folate => Tetrahydrofolate. Tetrahydrofolate + 2 NADP+ <=> Folate + 2 NADPH + 2 H+ (R00940, EC 1.5.1.3). Catalysed by dihydrofolate reductase: ACTI_08520.
Dihydrofolate <=> Folate. Dihydrofolate + NADP+ <=> Folate + NADPH + H+ (R02236, EC 1.5.1.3). Catalysed by dihydrofolate reductase: ACTI_08520.
7,8-Dihydrobiopterin => Tetrahydrobiopterin. Tetrahydrobiopterin + NADP+ <=> 7,8-Dihydrobiopterin + NADPH + H+ (R11765, EC 1.5.1.3). Catalysed by dihydrofolate reductase: ACTI_08520.
Molybdoenzyme molybdenum cofactor => Cytidylyl molybdenum cofactor. Molybdoenzyme molybdenum cofactor + CTP <=> Cytidylyl molybdenum cofactor + Diphosphate (R11582, EC 2.7.7.76). Catalysed by molybdenum cofactor cytidylyltransferase: ACTI_82350.
Chorismate => 4-Amino-4-deoxychorismate. Chorismate + L-Glutamine <=> 4-Amino-4-deoxychorismate + L-Glutamate (R01716, EC 2.6.1.85). Catalysed by para-aminobenzoate synthetase component II: pabA (ACTI_21830); para-aminobenzoate synthetase component I: ACTI_63450.
4-Amino-4-deoxychorismate => 4-Aminobenzoate. 4-Amino-4-deoxychorismate <=> 4-Aminobenzoate + Pyruvate (R05553, EC 4.1.3.38). Catalysed by 4-amino-4-deoxychorismate lyase: ACTI_16860.
THF-polyglutamate <=> THF-polyglutamate. ATP + THF-polyglutamate(n) + L-Glutamate <=> ADP + Orthophosphate + THF-polyglutamate(n+1) (R04241, EC 6.3.2.17). Catalysed by dihydrofolate synthase / folylpolyglutamate synthase: ACTI_32090.

[Modules complete in this genome]
Tetrahydrofolate biosynthesis, GTP => THF (M00126)
